A KEGG organism pathway
Organism: Bradyrhizobium brasilense 5G1B (Prokaryotes > Bacteria > Alphaproteobacteria > Bradyrhizobium)
The steps and any description are KEGG's general ones. This genome's genes are matched to them by orthology.

[Reactions]
Phthalate => cis-4,5-Dihydroxycyclohexa-1(6),2-diene-1,2-dicarboxylate. Phthalate + Oxygen + NADH + H+ <=> cis-4,5-Dihydroxycyclohexa-1(6),2-diene-1,2-dicarboxylate + NAD+ (R03630, EC 1.14.12.7). Catalysed by phthalate 4,5-dioxygenase: QA635_08390, QA635_40945.
3,4-Dihydroxybenzoate => 3-Carboxy-cis,cis-muconate. 3,4-Dihydroxybenzoate + Oxygen <=> 3-Carboxy-cis,cis-muconate (R01631, EC 1.13.11.3). Catalysed by protocatechuate 3,4-dioxygenase, alpha subunit: pcaG (QA635_41025), pcaG (QA635_41055); protocatechuate 3,4-dioxygenase, beta subunit: pcaH (QA635_41030), pcaH (QA635_41060).
Fluorene => Fluoren-9-ol. Fluorene + Oxygen + NADH + H+ <=> Fluoren-9-ol + NAD+ + H2O (R05422, EC 1.14.12.12, 1.14.12.-). Catalysed by naphthalene 1,2-dioxygenase ferredoxin component: QA635_12130.
Fluorene => (+)-(3S,4R)-cis-3,4-Dihydroxy-3,4-dihydrofluorene. Fluorene + Oxygen + NADH + H+ <=> (+)-(3S,4R)-cis-3,4-Dihydroxy-3,4-dihydrofluorene + NAD+ (R05423, EC 1.14.12.12). Catalysed by naphthalene 1,2-dioxygenase ferredoxin component: QA635_12130.
Anthracene => Anthracene-cis-1,2-dihydrodiol. Anthracene + Oxygen + NADH + H+ <=> Anthracene-cis-1,2-dihydrodiol + NAD+ (R07704, EC 1.14.12.12). Catalysed by naphthalene 1,2-dioxygenase ferredoxin component: QA635_12130.
Benzo[a]pyrene => Benzo[a]pyrene-cis-9,10-dihydrodiol. Benzo[a]pyrene + Oxygen + NADH + H+ <=> Benzo[a]pyrene-cis-9,10-dihydrodiol + NAD+ (R09159, EC 1.14.12.12). Catalysed by naphthalene 1,2-dioxygenase ferredoxin component: QA635_12130.

The pathway described above: Polycyclic aromatic hydrocarbon degradation - Bradyrhizobium brasilense 5G1B
KEGG pathway baut00624
Class: Metabolism > Xenobiotics biodegradation and metabolism
